Sulfur metabolism in Alicycliphilus denitrificans (strain DSM 14773 / CIP 107495 / K601)
Subsystem of Path2Models BMID000000141259, a genome-scale metabolic model of Alicycliphilus denitrificans (strain DSM 14773 / CIP 107495 / K601). It holds 12 reactions and 23 genes.
The model assigns no subsystems; reactions are grouped by the KEGG pathway of their KEGG reaction, so a group may be only a fragment of its pathway. Arrows are two-way because the pipeline did not curate directions.

- acetate + L-cysteine zwitterion <=> O-acetyl-L-serine zwitterion + hydrogen sulfide in the intracellular. O3-acetyl-L-serine:hydrogen-sulfide 2-amino-2-carboxyethyltransferase (EC 2.5.1.47, 2.5.1.49, 2.5.1.65, 4.2.99.8), encoded by Alide2_1635 or Alide2_3503 or Alide2_3580 or Alide2_4091 or MetaCyc_GHU6_1657_MONOMER or MetaCyc_GHU6_2149_MONOMER or MetaCyc_GHU6_2955_MONOMER or MetaCyc_GHU6_3625_MONOMER or MetaCyc_GHU6_4143_MONOMER.
- CoA + O-acetyl-L-serine zwitterion <=> acetyl-CoA(4-) + L-serine in the intracellular. acetyl-CoA:L-serine O-acetyltransferase (EC 2.3.1.30), encoded by Alide2_3764 or MetaCyc_GHU6_3811_MONOMER.
- O-succinyl-L-homoserinate(1-) + hydrogen sulfide <=> homocysteine zwitterion + succinate(2-) in the intracellular. O4-succinyl-L-homoserine:hydrogen sulfide S-(3-amino-3-carboxypropyl)transferase (EC 2.5.1.-, 2.5.1.48, 4.2.99.9), encoded by Alide2_3412.
- CO(2) + ammonioacetaldehyde + succinate(2-) + HSO(3)(-) <=> 2-oxoglutarate + taurine + dioxygen in the intracellular. Taurine, 2-oxoglutarate:O2 oxidoreductase (sulfite-forming) (EC 1.14.11.17), encoded by Alide2_3866 or MetaCyc_GHU6_3914_MONOMER.
- 3 H2O + 3 NADP(+) + hydrogen sulfide <=> 3 H(+) + 3 NADPH + HSO(3)(-) in the intracellular. hydrogen-sulfide:NADP+ oxidoreductase (EC 1.8.1.2, 1.8.2.2), encoded by Alide2_3097 or Alide2_4663 or MetaCyc_GHU6_3132_MONOMER.
- H(+) + thioredoxin disulfide + adenosine 3',5'-bisphosphate + HSO(3)(-) <=> thioredoxin + 3'-phosphoadenosine-5'-phosphosulfate in the intracellular. adenosine 3',5'-bisphosphate,sulfite:oxidized-thioredoxin oxidoreductase (3'-phosphoadenosine-5'-phosphosulfate -forming) (EC 1.8.4.8), encoded by Alide2_3099 or MetaCyc_GHU6_3134_MONOMER.
- H(+) + 3'-phosphoadenosine-5'-phosphosulfate + ADP <=> adenosine 5'-phosphosulfate + ATP in the intracellular. ATP:adenylylsulfate 3'-phosphotransferase (EC 2.7.1.25), encoded by MetaCyc_GHU6_3136_MONOMER.
- H(+) + ATP + sulfate <=> diphosphate(3-) + adenosine 5'-phosphosulfate in the intracellular. ATP:sulfate adenylyltransferase (EC 2.7.7.4), encoded by Alide2_3100 or Alide2_3101 or MetaCyc_GHU6_3135_MONOMER or MetaCyc_GHU6_3136_MONOMER.
- H(+) + sulfate + ADP <=> adenosine 5'-phosphosulfate + phosphate in the intracellular. ADP:sulfate adenylyltransferase (EC 2.7.7.5), encoded by Alide2_3100 or Alide2_3101.
- H2O + adenosine 5'-phosphosulfate <=> 2 H(+) + AMP + sulfate in the intracellular. Adenylylsulfate sulfohydrolase (EC 3.6.2.1), encoded by Alide2_3100 or Alide2_3101.
- 8 H(+) + 3 reduced ferredoxin + HSO(3)(-) <=> 3 oxidized ferredoxin + 3 H2O + hydrogen sulfide in the intracellular. Hydrogen-sulfide:ferredoxin oxidoreductase (EC 1.8.7.1), encoded by Alide2_3097 or Alide2_4663.
- 3 H2O + hydrogen sulfide + an oxidized electron acceptor <=> 6 H(+) + AH2 + HSO(3)(-) in the intracellular. hydrogen-sulfide:acceptor oxidoreductase (EC 1.8.99.1), encoded by Alide2_3097 or Alide2_4663.